Path2Models BMID000000140589: Valine, leucine and isoleucine biosynthesis
Organism: Slackia heliotrinireducens (strain ATCC 29202 / DSM 20476 / NCTC 11029 / RHS 1)
17 reactions and 10 genes.
The model assigns no subsystems; reactions are grouped by the KEGG pathway of their KEGG reaction, so a group may be only a fragment of its pathway. Arrows are two-way because the pipeline did not curate directions.

1. R01652 (MNXR3962_i), EC 1.1.1.85
   H(+) + (2S)-2-isopropyl-3-oxosuccinate(2-) <-> CO(2) + 4-methyl-2-oxopentanoate  (intracellular)

2. L-Leucine:2-oxoglutarate aminotransferase (MNXR31792_i), EC 2.6.1.42, 2.6.1.6, 2.6.1.67
   4-methyl-2-oxopentanoate + L-glutamate <-> L-leucine zwitterion + 2-oxoglutarate  (intracellular)
   Genes: Shel_12950 or MetaCyc_GH2I_1298_MONOMER

3. L-Valine:2-oxoglutarate aminotransferase (MNXR32586_i), EC 2.6.1.42, 2.6.1.6
   3-methyl-2-oxobutanoate + L-glutamate <-> L-valine zwitterion + 2-oxoglutarate  (intracellular)
   Genes: Shel_12950 or Shel_16560 or MetaCyc_GH2I_1298_MONOMER

4. L-Isoleucine:2-oxoglutarate aminotransferase (MNXR31743_i), EC 2.6.1.42, 2.6.1.67
   2-oxoglutarate + L-isoleucine zwitterion <-> (S)-3-methyl-2-oxovalerate + L-glutamate  (intracellular)
   Genes: Shel_12950 or MetaCyc_GH2I_1298_MONOMER

5. L-Isoleucine:NAD+ oxidoreductase(deaminating) (MNXR14982_i), EC 1.4.1.9
   H2O + L-isoleucine zwitterion + NAD(+) <-> H(+) + NADH(2-) + NH4(+) + (S)-3-methyl-2-oxovalerate  (intracellular)
   Genes: Shel_12950

6. (R)-2,3-Dihydroxy-3-methylpentanoate hydro-lyase (MNXR1536_i), EC 4.2.1.9
   H2O + (S)-3-methyl-2-oxovalerate <-> (2R,3R)-2,3-dihydroxy-3-methylpentanoate  (intracellular)

7. L-leucine:NAD+ oxidoreductase (deaminating) (MNXR5732_i), EC 1.4.1.9
   H(+) + NADH(2-) + NH4(+) + 4-methyl-2-oxopentanoate <-> L-leucine zwitterion + H2O + NAD(+)  (intracellular)
   Genes: Shel_12950

8. L-Valine:NAD+ oxidoreductase(deaminating) (MNXR14818_i), EC 1.4.1.23, 1.4.1.9
   H(+) + NADH(2-) + NH4(+) + 3-methyl-2-oxobutanoate <-> L-valine zwitterion + H2O + NAD(+)  (intracellular)
   Genes: Shel_12950 or Shel_16560

9. 3-Isopropylmalate:NAD+ oxidoreductase (MNXR3132_i), EC 1.1.1.85
   H(+) + NADH(2-) + (2S)-2-isopropyl-3-oxosuccinate(2-) <-> NAD(+) + (2R,3S)-3-isopropylmalate(2-)  (intracellular)

10. 3-Isopropylmalate hydro-lyase (MNXR3133_i), EC 4.2.1.33
   (2R,3S)-3-isopropylmalate(2-) <-> 2-isopropylmaleate(2-) + H2O  (intracellular)

11. 2-Isopropylmalate hydro-lyase (MNXR3134_i), EC 4.2.1.33
   (2S)-2-isopropylmalate(2-) <-> 2-isopropylmaleate(2-) + H2O  (intracellular)

12. L-Valine:pyruvate aminotransferase (MNXR5342_i), EC 2.6.1.66
   3-methyl-2-oxobutanoate + L-alanine zwitterion <-> L-valine zwitterion + pyruvate  (intracellular)
   Genes: Shel_16560 or Shel_12950

13. pyruvate:2-oxobutanoate acetaldehydetransferase (decarboxylating) (MNXR385_i), EC 2.2.1.6, 4.1.3.18
   H(+) + 2-oxobutanoate + pyruvate <-> (S)-2-hydroxy-2-ethyl-3-oxobutanoate + CO(2)  (intracellular)
   Genes: Shel_01970 or Shel_01980 or MetaCyc_GH2I_199_MONOMER or MetaCyc_GH2I_198_MONOMER

14. pyruvate:pyruvate acetaldehydetransferase (decarboxylating) (MNXR392_i), EC 2.2.1.6, 4.1.3.18
   H(+) + 2 pyruvate <-> CO(2) + 2-acetyllactate  (intracellular)
   Genes: Shel_01970 or Shel_01980 or MetaCyc_GH2I_199_MONOMER or MetaCyc_GH2I_198_MONOMER

15. L-threonine ammonia-lyase (2-oxobutanoate-forming) (MNXR5058_i), EC 4.3.1.19
   NH4(+) + 2-oxobutanoate <-> L-threonine zwitterion  (intracellular)
   Genes: MetaCyc_GH2I_1634_MONOMER

16. 2,3-Dihydroxy-3-methylbutanoate hydro-lyase (MNXR1535_i), EC 4.2.1.9
   2,3-dihydroxy-3-methylbutanoate <-> H2O + 3-methyl-2-oxobutanoate  (intracellular)

17. acetyl-CoA:3-methyl-2-oxobutanoate C-acetyltransferase (thioester-hydrolysing, carboxymethyl-forming) (MNXR3135_i), EC 2.3.3.13, 4.1.3.12
   H2O + acetyl-CoA(4-) + 3-methyl-2-oxobutanoate <-> H(+) + CoA + (2S)-2-isopropylmalate(2-)  (intracellular)
   Genes: Shel_17160 or MetaCyc_GH2I_1718_MONOMER